# Metabolic pathways - Kwoniella shivajii (part 4 of 8)
KEGG pathway ksh01100
Organism: Kwoniella shivajii (Eukaryotes > Fungi > Basidiomycetes > Tremellomycetes)
Projected from a reference pathway through KEGG orthologs, so not all of it need apply to this organism.

## Heme biosynthesis, plants and bacteria, glutamate => heme (module M00121, partly present)
Step 2: L-Glutamyl-tRNA(Glu) <=> (S)-4-Amino-5-oxopentanoate. Reaction R04109. No gene is listed for this step.
Step 3: (S)-4-Amino-5-oxopentanoate <=> 5-Aminolevulinate. 5-Aminolevulinate <=> (S)-4-Amino-5-oxopentanoate (R02272, EC 5.4.3.8). Catalysed by glutamate-1-semialdehyde 2,1-aminomutase: IL334_006288 (87958418).
Step 4: 5-Aminolevulinate <=> Porphobilinogen. Reaction R00036 (IL334_003454), as in step 2 of module M00868.
Step 5: Porphobilinogen <=> Hydroxymethylbilane. Reaction R00084 (IL334_001117), as in step 3 of module M00868.
Step 6: Hydroxymethylbilane <=> Uroporphyrinogen III. Reaction R03165 (IL334_000531), as in step 4 of module M00868.
Step 7: Uroporphyrinogen III <=> Coproporphyrinogen III. Reaction R03197 (IL334_003806), as in step 5 of module M00868.
Step 8: Coproporphyrinogen III <=> Protoporphyrinogen IX. Reaction R03220 (IL334_006422), as in step 6 of module M00868.
Step 9: Protoporphyrinogen IX <=> Protoporphyrin. Reaction R03222 (IL334_007004), as in step 7 of module M00868.
Step 10: Protoporphyrin <=> Heme. Reaction R00310 (IL334_006206), as in step 8 of module M00868.

## Methionine salvage pathway (module M00034, partly present)
Step 1: L-Methionine <=> S-Adenosyl-L-methionine. Orthophosphate + Diphosphate + S-Adenosyl-L-methionine <=> ATP + L-Methionine + H2O (R00177, EC 2.5.1.6). Catalysed by S-adenosylmethionine synthetase: IL334_000182 (87952313), IL334_004029 (87956160).
Step 2: S-Adenosyl-L-methionine <=> S-Adenosylmethioninamine. S-Adenosyl-L-methionine + H+ <=> S-Adenosylmethioninamine + CO2 (R00178, EC 4.1.1.50). Catalysed by S-adenosylmethionine decarboxylase: IL334_003100 (87955231).
Step 3: S-Adenosylmethioninamine <=> 5'-Methylthioadenosine. S-Adenosylmethioninamine + Putrescine <=> 5'-Methylthioadenosine + Spermidine (R01920, EC 2.5.1.16). Catalysed by spermidine synthase / saccharopine dehydrogenase (NADP+, L-glutamate-forming): IL334_005615.
Step 4: 5'-Methylthioadenosine <=> 5-Methylthio-D-ribose. Reaction R01401. No gene is listed for this step.
Step 5: 5-Methylthio-D-ribose <=> S-Methyl-5-thio-D-ribose 1-phosphate. Reaction R04143. No gene is listed for this step.
  Alternative to steps 4-5: 5'-Methylthioadenosine <=> S-Methyl-5-thio-D-ribose 1-phosphate. 5'-Methylthioadenosine + Orthophosphate <=> Adenine + S-Methyl-5-thio-D-ribose 1-phosphate (R01402, EC 2.4.2.28). Catalysed by 5'-methylthioadenosine phosphorylase: IL334_003307 (87955438).
Step 6: S-Methyl-5-thio-D-ribose 1-phosphate <=> S-Methyl-5-thio-D-ribulose 1-phosphate (R04420, EC 5.3.1.23). Catalysed by methylthioribose-1-phosphate isomerase: IL334_007354 (87959484).
Step 7: S-Methyl-5-thio-D-ribulose 1-phosphate <=> 2,3-Diketo-5-methylthiopentyl-1-phosphate. S-Methyl-5-thio-D-ribulose 1-phosphate <=> 2,3-Diketo-5-methylthiopentyl-1-phosphate + H2O (R07392, EC 4.2.1.109). Catalysed by methylthioribulose-1-phosphate dehydratase: IL334_002520 (87954651).
Step 8: 2,3-Diketo-5-methylthiopentyl-1-phosphate <=> 2-Hydroxy-3-keto-5-methylthiopentenyl-1-phosphate. Reaction R07393. No gene is listed for this step.
Step 9: 2-Hydroxy-3-keto-5-methylthiopentenyl-1-phosphate <=> 1,2-Dihydroxy-5-(methylthio)pent-1-en-3-one. Reaction R07394. No gene is listed for this step.
Step 10: 1,2-Dihydroxy-5-(methylthio)pent-1-en-3-one <=> 4-Methylthio-2-oxobutanoic acid. 1,2-Dihydroxy-5-(methylthio)pent-1-en-3-one + Oxygen <=> 4-Methylthio-2-oxobutanoic acid + Formate (R07364, EC 1.13.11.54). Catalysed by 1,2-dihydroxy-3-keto-5-methylthiopentene dioxygenase: IL334_000287 (87952418).
Step 11: 4-Methylthio-2-oxobutanoic acid <=> L-Methionine. 4-Methylthio-2-oxobutanoic acid + L-Glutamate <=> L-Methionine + 2-Oxoglutarate (R07396, EC 2.6.1.5). Catalysed by tyrosine aminotransferase: IL334_005888.

## GPI-anchor biosynthesis, core oligosaccharide (module M00065, partly present)
Step 1: 1-Phosphatidyl-D-myo-inositol <=> (GlcNAc)1 (Ino-P)1. UDP-N-acetyl-D-glucosamine + 1-Phosphatidyl-D-myo-inositol <=> UDP + G00143 (R05916, EC 2.4.1.198). Catalysed by phosphatidylinositol N-acetylglucosaminyltransferase subunit A: IL334_004596 (87956727); phosphatidylinositol N-acetylglucosaminyltransferase subunit C: IL334_002364 (87954495); phosphatidylinositol N-acetylglucosaminyltransferase subunit Q: IL334_002752 (87954883); phosphatidylinositol N-acetylglucosaminyltransferase subunit P: IL334_002081 (87954212); dolichol phosphate-mannose biosynthesis regulatory protein: IL334_001727 (87953858).
Step 2: (GlcNAc)1 (Ino-P)1 <=> (GlcN)1 (Ino-P)1. G00143 + H2O <=> G00144 + Acetate (R05917, EC 3.5.1.89). Catalysed by N-acetylglucosaminylphosphatidylinositol deacetylase: IL334_002928 (87955059).
Step 3: (GlcN)1 (Ino-P)1 <=> (GlcN)1 (Ino(acyl)-P)1. G00144 + Palmitoyl-CoA <=> G00145 + CoA (R05918, EC 2.3.-.-). Catalysed by glucosaminylphosphatidylinositol acyltransferase: IL334_007316 (87959446).
Step 4: (GlcN)1 (Ino(acyl)-P)1 <=> (GlcN)1 (Ino(acyl)-P)1 (Man)1. Dolichyl phosphate D-mannose + G00145 <=> Dolichyl phosphate + G00146 (R05919, EC 2.4.1.-). Catalysed by GPI mannosyltransferase 1 subunit M: IL334_004227 (87956358).
Step 5: (GlcN)1 (Ino(acyl)-P)1 (Man)1 <=> (GlcN)1 (Ino(acyl)-P)1 (Man)2. G00146 + Dolichyl phosphate D-mannose <=> G13128 + Dolichyl phosphate (R12350, EC 2.4.1.-). Catalysed by GPI mannosyltransferase 2: IL334_001015 (87953146).
Step 6: (GlcN)1 (Ino(acyl)-P)1 (Man)2 <=> (GlcN)1 (Ino(acyl)-P)1 (Man)2 (EtN)1 (P)1. Reaction R12351. No gene is listed for this step.
Step 7: (GlcN)1 (Ino(acyl)-P)1 (Man)2 (EtN)1 (P)1 <=> (GlcN)1 (Ino(acyl)-P)1 (Man)3 (EtN)1 (P)1. Dolichyl phosphate D-mannose + G00148 <=> Dolichyl phosphate + G00149 (R05922, EC 2.4.1.-). Catalysed by GPI mannosyltransferase 3: IL334_000414 (87952545).
Step 8: (GlcN)1 (Ino(acyl)-P)1 (Man)3 (EtN)1 (P)1 <=> (GlcN)1 (Ino(acyl)-P)1 (Man)3 (EtN)2 (P)2. Phosphatidylethanolamine + G00149 <=> 1,2-Diacyl-sn-glycerol + G13044 (R08107, EC 2.7.-.-). Catalysed by GPI ethanolamine phosphate transferase 2/3 subunit F: IL334_007801 (87959931); GPI ethanolamine phosphate transferase 3 subunit O: IL334_002508 (87954639).
Step 9: (GlcN)1 (Ino(acyl)-P)1 (Man)3 (EtN)2 (P)2 <=> (GlcN)1 (Ino(acyl)-P)1 (Man)3 (EtN)3 (P)3. Phosphatidylethanolamine + G13044 <=> 1,2-Diacyl-sn-glycerol + G13152 (R12702, EC 2.7.-.-). Catalysed by GPI ethanolamine phosphate transferase 2/3 subunit F: IL334_007801.

## Methionine biosynthesis, aspartate => homoserine => methionine (module M00017, partly present)
Step 1: L-Aspartate <=> 4-Phospho-L-aspartate. Reaction R00480 (IL334_007142), as in step 1 of module M00018.
Step 2: 4-Phospho-L-aspartate <=> L-Aspartate 4-semialdehyde. Reaction R02291 (IL334_003229), as in step 2 of module M00018.
Step 3: L-Aspartate 4-semialdehyde <=> L-Homoserine. Reaction R01773 (IL334_001523), as in step 3 of module M00018. Alternatively: Reaction R01775 (IL334_001523), as in step 3 of module M00018.
Step 4: L-Homoserine <=> O-Succinyl-L-homoserine. Succinyl-CoA + L-Homoserine <=> CoA + O-Succinyl-L-homoserine (R01777, EC 2.3.1.46). Catalysed by homoserine O-acetyltransferase/O-succinyltransferase: IL334_003516 (87955647).
Step 5: O-Succinyl-L-homoserine <=> L-Cystathionine. O-Succinyl-L-homoserine + L-Cysteine <=> L-Cystathionine + Succinate (R03260, EC 2.5.1.48). Catalysed by cystathionine gamma-synthase: IL334_002575 (87954706).
Step 6: From the product of step 3: L-Homoserine <=> O-Phospho-L-homoserine. Reaction R01771 (IL334_003734), as in step 4 of module M00018.
Step 7: O-Phospho-L-homoserine <=> L-Cystathionine. Reaction R13363. No gene is listed for this step.
Step 8: L-Cystathionine <=> L-Homocysteine. Reaction R01286. No gene is listed for this step.
Step 9: L-Homocysteine <=> L-Methionine. 5-Methyltetrahydropteroyltri-L-glutamate + L-Homocysteine <=> Tetrahydropteroyltri-L-glutamate + L-Methionine (R04405, EC 2.1.1.14). Catalysed by 5-methyltetrahydropteroyltriglutamate--homocysteine methyltransferase: IL334_000537 (87952668).

## Photorespiration (module M00532, partly present)
Step 1: D-Ribulose 1,5-bisphosphate <=> 2-Phosphoglycolate + 3-Phospho-D-glycerate. Reaction R03140. No gene is listed for this step.
Step 2: 2-Phosphoglycolate <=> Glycolate. Reaction R01334. No gene is listed for this step.
Step 3: Glycolate + Oxygen <=> Glyoxylate + Hydrogen peroxide. Reaction R00475. No gene is listed for this step.
Step 4: Hydrogen peroxide => Oxygen. 2 Hydrogen peroxide <=> Oxygen + 2 H2O (R00009, EC 1.11.1.6). Catalysed by catalase: IL334_002450 (87954581), IL334_002968 (87955099), IL334_004457 (87956588).
Step 5: From the product of step 3: Glyoxylate + L-Glutamate <=> 2-Oxoglutarate + Glycine. Glycine + 2-Oxoglutarate <=> Glyoxylate + L-Glutamate (R00372, EC 2.6.1.44). Catalysed by alanine-glyoxylate transaminase / serine-glyoxylate transaminase / serine-pyruvate transaminase: IL334_003610 (87955741).
  Alternative to step 5: Glyoxylate <=> Glycine. L-Alanine + Glyoxylate <=> Pyruvate + Glycine (R00369, EC 2.6.1.44). Catalysed by alanine-glyoxylate transaminase / serine-glyoxylate transaminase / serine-pyruvate transaminase: IL334_003610.
Step 6: Glycine <=> L-Serine. Reaction R00945 (IL334_001723), as in step 1 of module M00141.
Step 7: L-Serine + Glyoxylate <=> Hydroxypyruvate + Glycine (R00588, EC 2.6.1.45). Catalysed by alanine-glyoxylate transaminase / serine-glyoxylate transaminase / serine-pyruvate transaminase: IL334_003610.
Step 8: Hydroxypyruvate <=> D-Glycerate. D-Glycerate + NAD+ <=> Hydroxypyruvate + NADH + H+ (R01388, EC 1.1.1.26, 1.1.1.81). Catalysed by glyoxylate reductase: IL334_004506 (87956637), IL334_007773 (87959903); glyoxylate/hydroxypyruvate reductase: IL334_001205 (87953336). Alternatively: D-Glycerate + NADP+ <=> Hydroxypyruvate + NADPH + H+ (R01392, EC 1.1.1.79, 1.1.1.81). Catalysed by glyoxylate/hydroxypyruvate reductase: IL334_001205.
Step 9: D-Glycerate <=> 3-Phospho-D-glycerate. Reaction R01514. No gene is listed for this step.
Step 10: From the product of step 7: Glycine <=> Ammonia. Reaction R01221 (IL334_002563, IL334_001953, IL334_000926, IL334_005060), as in step 4 of module M00621.

## Siroheme biosynthesis, glutamyl-tRNA => siroheme (module M00846, partly present)
Step 1: L-Glutamyl-tRNA(Glu) <=> (S)-4-Amino-5-oxopentanoate. Reaction R04109. No gene is listed for this step.
Step 2: (S)-4-Amino-5-oxopentanoate <=> 5-Aminolevulinate. Reaction R02272 (IL334_006288), as in step 3 of module M00121.
Step 3: 5-Aminolevulinate <=> Porphobilinogen. Reaction R00036 (IL334_003454), as in step 2 of module M00868.
Step 4: Porphobilinogen <=> Hydroxymethylbilane. Reaction R00084 (IL334_001117), as in step 3 of module M00868.
Step 5: Hydroxymethylbilane <=> Uroporphyrinogen III. Reaction R03165 (IL334_000531), as in step 4 of module M00868.
Step 6: Uroporphyrinogen III <=> Precorrin 2. 2 S-Adenosyl-L-methionine + Uroporphyrinogen III <=> 2 S-Adenosyl-L-homocysteine + Precorrin 2 (R03194, EC 2.1.1.107). Catalysed by uroporphyrin-III C-methyltransferase: IL334_006866 (87958996).
Step 7: Precorrin 2 <=> Sirohydrochlorin. Precorrin 2 + NAD+ <=> Sirohydrochlorin + NADH + H+ (R03947, EC 1.3.1.76). Catalysed by precorrin-2 dehydrogenase / sirohydrochlorin ferrochelatase: IL334_006126 (87958256).
Step 8: Sirohydrochlorin <=> Siroheme. Siroheme + 2 H+ <=> Fe2+ + Sirohydrochlorin (R02864, EC 4.99.1.4). Catalysed by precorrin-2 dehydrogenase / sirohydrochlorin ferrochelatase: IL334_006126.

## Heme biosynthesis, bacteria, glutamyl-tRNA => coproporphyrin III => heme (module M00926, partly present)
Step 1: L-Glutamyl-tRNA(Glu) <=> (S)-4-Amino-5-oxopentanoate. Reaction R04109. No gene is listed for this step.
Step 2: (S)-4-Amino-5-oxopentanoate <=> 5-Aminolevulinate. Reaction R02272 (IL334_006288), as in step 3 of module M00121.
Step 3: 5-Aminolevulinate <=> Porphobilinogen. Reaction R00036 (IL334_003454), as in step 2 of module M00868.
Step 4: Porphobilinogen <=> Hydroxymethylbilane. Reaction R00084 (IL334_001117), as in step 3 of module M00868.
Step 5: Hydroxymethylbilane <=> Uroporphyrinogen III. Reaction R03165 (IL334_000531), as in step 4 of module M00868.
Step 6: Uroporphyrinogen III <=> Coproporphyrinogen III. Reaction R03197 (IL334_003806), as in step 5 of module M00868.
Step 7: Coproporphyrinogen III <=> Coproporphyrin III. Coproporphyrinogen III + 3 Oxygen <=> Coproporphyrin III + 3 Hydrogen peroxide (R04178, EC 1.3.3.15). Catalysed by protoporphyrinogen/coproporphyrinogen III oxidase: IL334_007004.
Step 8: Coproporphyrin III <=> Fe-coproporphyrin III. Fe-coproporphyrin III + 2 H+ <=> Coproporphyrin III + Fe2+ (R11329, EC 4.99.1.9). Catalysed by protoporphyrin/coproporphyrin ferrochelatase: IL334_006206.
Step 9: Fe-coproporphyrin III <=> Heme. Reaction R11522. No gene is listed for this step.

## Riboflavin biosynthesis, fungi, GTP => riboflavin/FMN/FAD (module M00911, partly present)
Step 1: GTP <=> 2,5-Diamino-6-(5-phospho-D-ribosylamino)pyrimidin-4(3H)-one. GTP + 4 H2O <=> Formate + 2,5-Diamino-6-(5-phospho-D-ribosylamino)pyrimidin-4(3H)-one + 2 Orthophosphate (R00425, EC 3.5.4.25). Catalysed by GTP cyclohydrolase II: IL334_002544 (87954675).
Step 2: 2,5-Diamino-6-(5-phospho-D-ribosylamino)pyrimidin-4(3H)-one => 2,5-Diamino-6-(5-phospho-D-ribitylamino)pyrimidin-4(3H)-one. 2,5-Diamino-6-(5-phospho-D-ribosylamino)pyrimidin-4(3H)-one + NADH + H+ <=> 2,5-Diamino-6-(5-phospho-D-ribitylamino)pyrimidin-4(3H)-one + NAD+ (R09375, EC 1.1.1.302). Catalysed by 2,5-diamino-6-(ribosylamino)-4(3H)-pyrimidinone 5'-phosphate reductase: IL334_007638 (87959768). Alternatively: 2,5-Diamino-6-(5-phospho-D-ribosylamino)pyrimidin-4(3H)-one + NADPH + H+ <=> 2,5-Diamino-6-(5-phospho-D-ribitylamino)pyrimidin-4(3H)-one + NADP+ (R09376, EC 1.1.1.302). Catalysed by 2,5-diamino-6-(ribosylamino)-4(3H)-pyrimidinone 5'-phosphate reductase: IL334_007638.
Step 3: 2,5-Diamino-6-(5-phospho-D-ribitylamino)pyrimidin-4(3H)-one <=> 5-Amino-6-(5'-phospho-D-ribitylamino)uracil. Reaction R09377. No gene is listed for this step.
Step 4: 5-Amino-6-(5'-phospho-D-ribitylamino)uracil <=> 5-Amino-6-(1-D-ribitylamino)uracil. Reaction R07280. No gene is listed for this step.
Step 5: New starting compound: D-Ribulose 5-phosphate <=> L-3,4-Dihydroxybutan-2-one 4-phosphate. D-Ribulose 5-phosphate <=> L-3,4-Dihydroxybutan-2-one 4-phosphate + Formate (R07281, EC 4.1.99.12). Catalysed by 3,4-dihydroxy 2-butanone 4-phosphate synthase: IL334_006410 (87958540).
Step 6: 5-Amino-6-(1-D-ribitylamino)uracil + L-3,4-Dihydroxybutan-2-one 4-phosphate <=> 6,7-Dimethyl-8-(D-ribityl)lumazine. 5-Amino-6-(1-D-ribitylamino)uracil + L-3,4-Dihydroxybutan-2-one 4-phosphate <=> 6,7-Dimethyl-8-(D-ribityl)lumazine + 2 H2O + Orthophosphate (R04457, EC 2.5.1.78). Catalysed by 6,7-dimethyl-8-ribityllumazine synthase: IL334_005991 (87958121).
Step 7: 6,7-Dimethyl-8-(D-ribityl)lumazine <=> Riboflavin. 2 6,7-Dimethyl-8-(D-ribityl)lumazine <=> Riboflavin + 5-Amino-6-(1-D-ribitylamino)uracil (R00066, EC 2.5.1.9). Catalysed by riboflavin synthase: IL334_002860 (87954991).
Step 8: Riboflavin <=> FMN. ATP + Riboflavin <=> ADP + FMN (R00549, EC 2.7.1.26). Catalysed by riboflavin kinase: IL334_002889 (87955020).
Step 9: FMN <=> FAD. ATP + FMN <=> Diphosphate + FAD (R00161, EC 2.7.7.2). Catalysed by FAD synthetase: IL334_000444 (87952575).

## NAD biosynthesis, tryptophan => quinolinate => NAD (module M00912, partly present)
Step 1: L-Tryptophan <=> L-Formylkynurenine. L-Tryptophan + Oxygen <=> L-Formylkynurenine (R00678, EC 1.13.11.52). Catalysed by indoleamine 2,3-dioxygenase: IL334_001009 (87953140).
Step 2: L-Formylkynurenine <=> L-Kynurenine. Reaction R01959. No gene is listed for this step.
Step 3: L-Kynurenine <=> 3-Hydroxy-L-kynurenine. L-Kynurenine + Oxygen + NADPH + H+ <=> 3-Hydroxy-L-kynurenine + NADP+ + H2O (R01960, EC 1.14.13.9). Catalysed by kynurenine 3-monooxygenase: IL334_000916 (87953047).
Step 4: 3-Hydroxy-L-kynurenine <=> 3-Hydroxyanthranilate. 3-Hydroxy-L-kynurenine + H2O <=> 3-Hydroxyanthranilate + L-Alanine (R02668, EC 3.7.1.3). Catalysed by kynureninase: IL334_000893 (87953024).
Step 5: 3-Hydroxyanthranilate <=> 2-Amino-3-carboxymuconate semialdehyde. 3-Hydroxyanthranilate + Oxygen <=> 2-Amino-3-carboxymuconate semialdehyde (R02665, EC 1.13.11.6). Catalysed by 3-hydroxyanthranilate 3,4-dioxygenase: IL334_004443 (87956574).
Step 6: 2-Amino-3-carboxymuconate semialdehyde <=> Quinolinate. Quinolinate + H2O <=> 2-Amino-3-carboxymuconate semialdehyde (R04293). Non-enzymatic.
Step 7: Quinolinate <=> Nicotinate D-ribonucleotide. Nicotinate D-ribonucleotide + Diphosphate + CO2 <=> Quinolinate + 5-Phospho-alpha-D-ribose 1-diphosphate (R03348, EC 2.4.2.19). Catalysed by nicotinate-nucleotide pyrophosphorylase (carboxylating): IL334_000892 (87953023).
Step 8: Nicotinate D-ribonucleotide <=> Deamino-NAD+. ATP + Nicotinate D-ribonucleotide <=> Diphosphate + Deamino-NAD+ (R03005, EC 2.7.7.1, 2.7.7.18). Catalysed by nicotinamide mononucleotide adenylyltransferase: IL334_006121 (87958251); nicotinamide-nucleotide adenylyltransferase: IL334_006458 (87958588).
Step 9: Deamino-NAD+ <=> NAD+. ATP + Deamino-NAD+ + L-Glutamine + H2O <=> AMP + Diphosphate + NAD+ + L-Glutamate (R00257, EC 6.3.5.1). Catalysed by NAD+ synthase (glutamine-hydrolysing): IL334_000512 (87952643).

## Ascorbate biosynthesis, animals, glucose-1P => ascorbate (module M00129, partly present)
Step 1: D-Glucose 1-phosphate <=> UDP-glucose. Reaction R00289 (IL334_001050), as in step 3 of module M00549.
Step 2: UDP-glucose <=> UDP-glucuronate. UDP-glucose + H2O + 2 NAD+ <=> UDP-glucuronate + 2 NADH + 2 H+ (R00286, EC 1.1.1.22). Catalysed by UDPglucose 6-dehydrogenase: IL334_006863 (87958993).
Step 3: UDP-glucuronate <=> beta-D-Glucuronoside. Reaction R01383. No gene is listed for this step.
Step 4: beta-D-Glucuronoside <=> D-Glucuronate. H2O + beta-D-Glucuronoside <=> D-Glucuronate + Alcohol (R01478, EC 3.2.1.31). Catalysed by beta-glucuronidase: IL334_002964 (87955095).
Step 5: D-Glucuronate <=> L-Gulonate. L-Gulonate + NADP+ <=> D-Glucuronate + NADPH + H+ (R01481, EC 1.1.1.2). Catalysed by alcohol dehydrogenase (NADP+): IL334_001780 (87953911), IL334_002826 (87954957), IL334_004937 (87957068), IL334_007563 (87959693), IL334_007565 (87959695).
Step 6: L-Gulonate <=> L-Gulono-1,4-lactone. L-Gulono-1,4-lactone + H2O <=> L-Gulonate (R02933, EC 3.1.1.17). Catalysed by gluconolactonase: IL334_000596 (87952727), IL334_001587 (87953718).
Step 7: L-Gulono-1,4-lactone => Ascorbate. L-Gulono-1,4-lactone + Oxygen <=> L-xylo-Hexulonolactone + Hydrogen peroxide (R03184, EC 1.1.3.8). Catalysed by L-gulonolactone oxidase: IL334_004964 (87957095). Then: Ascorbate <=> L-xylo-Hexulonolactone (R00647). Non-enzymatic. Alternatively: L-Gulono-1,4-lactone + Oxygen <=> Ascorbate + Hydrogen peroxide (R10053, EC 1.1.3.8). Catalysed by L-gulonolactone oxidase: IL334_004964.

## C5 isoprenoid biosynthesis, mevalonate pathway (module M00095, partly present)
Step 1: Acetyl-CoA <=> Acetoacetyl-CoA. Reaction R00238 (IL334_002814, IL334_000073, IL334_000135), as in step 28 of module M00087.
Step 2: Acetoacetyl-CoA + Acetyl-CoA <=> (S)-3-Hydroxy-3-methylglutaryl-CoA. (S)-3-Hydroxy-3-methylglutaryl-CoA + CoA <=> Acetyl-CoA + H2O + Acetoacetyl-CoA (R01978, EC 2.3.3.10). Catalysed by hydroxymethylglutaryl-CoA synthase: IL334_004488 (87956619).
Step 3: (S)-3-Hydroxy-3-methylglutaryl-CoA <=> (R)-Mevalonate. (R)-Mevalonate + CoA + 2 NADP+ <=> (S)-3-Hydroxy-3-methylglutaryl-CoA + 2 NADPH + 2 H+ (R02082, EC 1.1.1.34). Catalysed by hydroxymethylglutaryl-CoA reductase (NADPH): IL334_002179 (87954310).
Step 4: (R)-Mevalonate <=> (R)-5-Phosphomevalonate. Reaction R02245. No gene is listed for this step.
Step 5: (R)-5-Phosphomevalonate <=> (R)-5-Diphosphomevalonate. ATP + (R)-5-Phosphomevalonate <=> ADP + (R)-5-Diphosphomevalonate (R03245, EC 2.7.4.2). Catalysed by phosphomevalonate kinase: IL334_007939 (87960069).
Step 6: (R)-5-Diphosphomevalonate <=> Isopentenyl diphosphate. ATP + (R)-5-Diphosphomevalonate <=> ADP + Orthophosphate + Isopentenyl diphosphate + CO2 (R01121, EC 4.1.1.33). Catalysed by diphosphomevalonate decarboxylase: IL334_004615 (87956746).
Step 7: Isopentenyl diphosphate <=> Dimethylallyl diphosphate (R01123, EC 5.3.3.2). Catalysed by isopentenyl-diphosphate Delta-isomerase: IL334_003263 (87955394).

## Malonate semialdehyde pathway, propanoyl-CoA => acetyl-CoA (module M00013, partly present)
Step 1: Propanoyl-CoA <=> Propenoyl-CoA. Propanoyl-CoA + Oxygen <=> Propenoyl-CoA + Hydrogen peroxide (R12356, EC 1.3.3.6). Catalysed by acyl-CoA oxidase: IL334_005738.
Step 2: Propenoyl-CoA <=> 3-Hydroxypropionyl-CoA. 3-Hydroxypropionyl-CoA <=> Propenoyl-CoA + H2O (R03045, EC 4.2.1.17, 4.2.1.-). Catalysed by enoyl-CoA hydratase: IL334_003650; multifunctional beta-oxidation protein: IL334_004463 (87956594).
Step 3: 3-Hydroxypropionyl-CoA <=> 3-Hydroxypropanoate. 3-Hydroxypropanoate + CoA <=> 3-Hydroxypropionyl-CoA + H2O (R03158, EC 3.1.2.4). Catalysed by 3-hydroxyisobutyryl-CoA hydrolase: IL334_003366 (87955497).
Step 4: 3-Hydroxypropanoate <=> 3-Oxopropanoate. Reaction R01608. No gene is listed for this step.
Step 5: 3-Oxopropanoate <=> Acetyl-CoA. 3-Oxopropanoate + CoA + NAD+ <=> Acetyl-CoA + CO2 + NADH + H+ (R00705, EC 1.2.1.18, 1.2.1.27). Catalysed by malonate-semialdehyde dehydrogenase (acetylating) / methylmalonate-semialdehyde dehydrogenase: IL334_007146 (87959276). Alternatively: 3-Oxopropanoate + CoA + NADP+ <=> Acetyl-CoA + CO2 + NADPH + H+ (R00706, EC 1.2.1.18). Catalysed by malonate-semialdehyde dehydrogenase (acetylating) / methylmalonate-semialdehyde dehydrogenase: IL334_007146.

## Glucuronate pathway (uronate pathway) (module M00014, partly present)
Step 1: UDP-glucose <=> UDP-glucuronate. Reaction R00286 (IL334_006863), as in step 2 of module M00129.
Step 2: UDP-glucuronate <=> beta-D-Glucuronoside. Reaction R01383. No gene is listed for this step.
Step 3: beta-D-Glucuronoside <=> D-Glucuronate. Reaction R01478 (IL334_002964), as in step 4 of module M00129.
Step 4: D-Glucuronate <=> L-Gulonate. Reaction R01481 (IL334_001780, IL334_002826, IL334_004937, IL334_007563, IL334_007565), as in step 5 of module M00129.
Step 5: L-Gulonate <=> 3-Dehydro-L-gulonate. Reaction R02640. No gene is listed for this step.
Step 6: 3-Dehydro-L-gulonate <=> L-Xylulose. Reaction R01905. No gene is listed for this step.
Step 7: L-Xylulose <=> Xylitol. Reaction R01904. No gene is listed for this step.
Step 8: Xylitol <=> D-Xylulose. Xylitol + NAD+ <=> D-Xylulose + NADH + H+ (R01896, EC 1.1.1.14, 1.1.1.9). Catalysed by L-iditol 2-dehydrogenase: IL334_001665 (87953796); D-xylulose reductase: IL334_002699 (87954830), IL334_003008 (87955139), IL334_003247 (87955378), IL334_003362 (87955493).
Step 9: D-Xylulose <=> D-Xylulose 5-phosphate. ATP + D-Xylulose <=> ADP + D-Xylulose 5-phosphate (R01639, EC 2.7.1.17). Catalysed by xylulokinase: IL334_007953 (87960083).

## N-glycan biosynthesis, high-mannose type (module M00074, partly present)
Step 1: (Glc)2 (GlcNAc)2 (Man)9 (Asn)1 <=> (Glc)1 (GlcNAc)2 (Man)9 (Asn)1. H2O + G00171 <=> D-Glucose + G00010 (R05980, EC 3.2.1.207). Catalysed by mannosyl-oligosaccharide alpha-1,3-glucosidase: IL334_004385 (87956516).
Step 2: (Glc)1 (GlcNAc)2 (Man)9 (Asn)1 <=> (GlcNAc)2 (Man)9 (Asn)1. H2O + G00010 <=> D-Glucose + G00011 (R05981, EC 3.2.1.207). Catalysed by mannosyl-oligosaccharide alpha-1,3-glucosidase: IL334_004385.
Step 3: (GlcNAc)2 (Man)9 (Asn)1 <=> (GlcNAc)2 (Man)8 (Asn)1. H2O + G00011 <=> D-Mannose + G10694 (R06722, EC 3.2.1.209). Catalysed by endoplasmic reticulum Man9GlcNAc2 1,2-alpha-mannosidase: IL334_005239 (87957370).
Step 4: (GlcNAc)2 (Man)8 (Asn)1 <=> (GlcNAc)2 (Man)5 (Asn)1. G10694 + 3 H2O <=> G00012 + 3 D-Mannose (R12479, EC 3.2.1.113). Catalysed by mannosyl-oligosaccharide alpha-1,2-mannosidase: IL334_004462 (87956593).
Step 5: (GlcNAc)2 (Man)5 (Asn)1 => (GlcNAc)2 (Man)9 (Asn)1. GDP-D-mannose + G10694 <=> GDP + G01813 (R08599, EC 2.4.1.232). Catalysed by alpha 1,6-mannosyltransferase: IL334_004826 (87956957), IL334_006243 (87958373), IL334_007508 (87959638).

## Pantothenate biosynthesis, valine/L-aspartate => pantothenate (module M00119, partly present)
Step 1: L-Valine <=> 3-Methyl-2-oxobutanoic acid. Reaction R01214 (IL334_000012, IL334_005067), as in step 5 of module M00019.
Step 2: 3-Methyl-2-oxobutanoic acid <=> 2-Dehydropantoate. Reaction R01226. No gene is listed for this step.
Step 3: 2-Dehydropantoate <=> (R)-Pantoate. (R)-Pantoate + NADP+ <=> 2-Dehydropantoate + NADPH + H+ (R02472, EC 1.1.1.169). Catalysed by 2-dehydropantoate 2-reductase: IL334_002264 (87954395), IL334_006022 (87958152).
Step 4: New starting compound: L-Aspartate <=> beta-Alanine. L-Aspartate <=> beta-Alanine + CO2 (R00489, EC 4.1.1.15). Catalysed by glutamate decarboxylase: IL334_000325.
Step 5: (R)-Pantoate + beta-Alanine <=> Pantothenate. ATP + (R)-Pantoate + beta-Alanine <=> AMP + Diphosphate + Pantothenate (R02473, EC 6.3.2.1). Catalysed by pantoate--beta-alanine ligase: IL334_002015 (87954146).

## Coenzyme A biosynthesis, pantothenate => CoA (module M00120, partly present)
Step 1: Pantothenate <=> D-4'-Phosphopantothenate. ATP + Pantothenate <=> ADP + D-4'-Phosphopantothenate (R03018, EC 2.7.1.33). Catalysed by type II pantothenate kinase: IL334_001030 (87953161).
Step 2: D-4'-Phosphopantothenate <=> (R)-4'-Phosphopantothenoyl-L-cysteine. ATP + D-4'-Phosphopantothenate + L-Cysteine <=> AMP + Diphosphate + (R)-4'-Phosphopantothenoyl-L-cysteine (R04230, EC 6.3.2.51). Catalysed by phosphopantothenate---cysteine ligase (ATP): IL334_005417 (87957548).
Step 3: (R)-4'-Phosphopantothenoyl-L-cysteine <=> Pantetheine 4'-phosphate. (R)-4'-Phosphopantothenoyl-L-cysteine <=> Pantetheine 4'-phosphate + CO2 (R03269, EC 4.1.1.36). Catalysed by phosphopantothenoylcysteine decarboxylase: IL334_003345 (87955476).
Step 4: Pantetheine 4'-phosphate <=> Dephospho-CoA. Reaction R03035. No gene is listed for this step.
Step 5: Dephospho-CoA <=> CoA. ATP + Dephospho-CoA <=> ADP + CoA (R00130, EC 2.7.1.24). Catalysed by dephospho-CoA kinase: IL334_000908 (87953039).

## beta-Oxidation, peroxisome, VLCFA (module M00861, partly present)
Step 1: (6Z,9Z,12Z,15Z,18Z,21Z)-Tetracosahexaenoyl-CoA => (2E,6Z,9Z,12Z,15Z,18Z,21Z)-Tetracosaheptaenoyl-CoA. (6Z,9Z,12Z,15Z,18Z,21Z)-Tetracosahexaenoyl-CoA + Oxygen <=> (2E,6Z,9Z,12Z,15Z,18Z,21Z)-Tetracosaheptaenoyl-CoA + Hydrogen peroxide (R07934, EC 1.3.3.6). Catalysed by acyl-CoA oxidase: IL334_005738.
Step 2: (2E,6Z,9Z,12Z,15Z,18Z,21Z)-Tetracosaheptaenoyl-CoA => (3R,6Z,9Z,12Z,15Z,18Z,21Z)-3-Hydroxytetracosahexaenoyl-CoA. Reaction R07935. No gene is listed for this step.
Step 3: (3R,6Z,9Z,12Z,15Z,18Z,21Z)-3-Hydroxytetracosahexaenoyl-CoA => (6Z,9Z,12Z,15Z,18Z,21Z)-3-Oxotetracosahexaenoyl-CoA. Reaction R07936. No gene is listed for this step.
Step 4: (6Z,9Z,12Z,15Z,18Z,21Z)-3-Oxotetracosahexaenoyl-CoA => (4Z,7Z,10Z,13Z,16Z,19Z)-Docosahexaenoyl-CoA. (4Z,7Z,10Z,13Z,16Z,19Z)-Docosahexaenoyl-CoA + Acetyl-CoA <=> CoA + (6Z,9Z,12Z,15Z,18Z,21Z)-3-Oxotetracosahexaenoyl-CoA (R07937, EC 2.3.1.16). Catalysed by acetyl-CoA acyltransferase 1: IL334_000135.
Step 5: New starting compound: (6Z,9Z,12Z,15Z,18Z)-Tetracosapentaenoyl-CoA => (2E,6Z,9Z,12Z,15Z,18Z)-Tetracosahexaenoyl-CoA. (6Z,9Z,12Z,15Z,18Z)-Tetracosapentaenoyl-CoA + Oxygen <=> (2E,6Z,9Z,12Z,15Z,18Z)-Tetracosahexaenoyl-CoA + Hydrogen peroxide (R07950, EC 1.3.3.6). Catalysed by acyl-CoA oxidase: IL334_005738.
Step 6: (2E,6Z,9Z,12Z,15Z,18Z)-Tetracosahexaenoyl-CoA => (3R,6Z,9Z,12Z,15Z,18Z)-3-Hydroxytetracosapentaenoyl-CoA. Reaction R07951. No gene is listed for this step.
Step 7: (3R,6Z,9Z,12Z,15Z,18Z)-3-Hydroxytetracosapentaenoyl-CoA => (6Z,9Z,12Z,15Z,18Z)-3-Oxotetracosapentaenoyl-CoA. Reaction R07952. No gene is listed for this step.
Step 8: (6Z,9Z,12Z,15Z,18Z)-3-Oxotetracosapentaenoyl-CoA => (4Z,7Z,10Z,13Z,16Z)-Docosapentaenoyl-CoA. (4Z,7Z,10Z,13Z,16Z)-Docosapentaenoyl-CoA + Acetyl-CoA <=> CoA + (6Z,9Z,12Z,15Z,18Z)-3-Oxotetracosapentaenoyl-CoA (R07953, EC 2.3.1.16). Catalysed by acetyl-CoA acyltransferase 1: IL334_000135.

## Thiamine biosynthesis, pyridoxal-5P => TMP/thiamine/TPP (module M00898, partly present)
Step 1: Glycine + NAD+ <=> ADP-5-ethyl-4-methylthiazole-2-carboxylate. Reaction R10685. No gene is listed for this step.
Step 2: ADP-5-ethyl-4-methylthiazole-2-carboxylate <=> 2-(2-Carboxy-4-methylthiazol-5-yl)ethyl phosphate. Reaction R10711. No gene is listed for this step.
Step 3: New starting compound: Pyridoxal phosphate <=> 4-Amino-2-methyl-5-(phosphooxymethyl)pyrimidine. Reaction R10686. No gene is listed for this step.
Step 4: 4-Amino-2-methyl-5-(phosphooxymethyl)pyrimidine <=> 4-Amino-5-hydroxymethyl-2-methylpyrimidine diphosphate. ATP + 4-Amino-2-methyl-5-(phosphooxymethyl)pyrimidine <=> ADP + 4-Amino-5-hydroxymethyl-2-methylpyrimidine diphosphate (R04509, EC 2.7.4.7). Catalysed by hydroxymethylpyrimidine/phosphomethylpyrimidine kinase / thiaminase: IL334_005721 (87957851).
Step 5: 4-Amino-5-hydroxymethyl-2-methylpyrimidine diphosphate + 2-(2-Carboxy-4-methylthiazol-5-yl)ethyl phosphate <=> Thiamin monophosphate. 4-Amino-5-hydroxymethyl-2-methylpyrimidine diphosphate + 2-(2-Carboxy-4-methylthiazol-5-yl)ethyl phosphate <=> Thiamin monophosphate + Diphosphate + CO2 (R10712, EC 2.5.1.3). Catalysed by thiamine-phosphate diphosphorylase / hydroxyethylthiazole kinase: IL334_007234 (87959364).
Step 6: Thiamin monophosphate <=> Thiamine. Thiamin monophosphate + H2O <=> Thiamine + Orthophosphate (R02135, EC 3.1.3.2). Catalysed by acid phosphatase: IL334_007286 (87959416); low molecular weight phosphotyrosine protein phosphatase: IL334_004265 (87956396).
Step 7: Thiamine <=> Thiamin diphosphate. ATP + Thiamine <=> AMP + Thiamin diphosphate (R00619, EC 2.7.6.2). Catalysed by thiamine pyrophosphokinase: IL334_001772 (87953903).

## Inositol phosphate metabolism, PI=> PIP2 => Ins(1,4,5)P3 => Ins(1,3,4,5)P4 (module M00130, partly present)
Step 1: 1-Phosphatidyl-D-myo-inositol <=> 1-Phosphatidyl-1D-myo-inositol 4-phosphate. ATP + 1-Phosphatidyl-D-myo-inositol <=> ADP + 1-Phosphatidyl-1D-myo-inositol 4-phosphate (R03361, EC 2.7.1.67). Catalysed by phosphatidylinositol 4-kinase A: IL334_007194 (87959324); phosphatidylinositol 4-kinase B: IL334_005669 (87957799).
Step 2: 1-Phosphatidyl-1D-myo-inositol 4-phosphate <=> 1-Phosphatidyl-D-myo-inositol 4,5-bisphosphate. ATP + 1-Phosphatidyl-1D-myo-inositol 4-phosphate <=> ADP + 1-Phosphatidyl-D-myo-inositol 4,5-bisphosphate (R03469, EC 2.7.1.68). Catalysed by 1-phosphatidylinositol-4-phosphate 5-kinase: IL334_000228 (87952359).
Step 3: 1-Phosphatidyl-D-myo-inositol 4,5-bisphosphate <=> D-myo-Inositol 1,4,5-trisphosphate. 1-Phosphatidyl-D-myo-inositol 4,5-bisphosphate + H2O <=> D-myo-Inositol 1,4,5-trisphosphate + 1,2-Diacyl-sn-glycerol (R03435, EC 3.1.4.11). Catalysed by phosphatidylinositol phospholipase C, delta: IL334_001029 (87953160).
Step 4: D-myo-Inositol 1,4,5-trisphosphate <=> 1D-myo-Inositol 1,3,4,5-tetrakisphosphate. Reaction R03433. No gene is listed for this step.

## Galacturonate degradation, fungi, galacturonate => glycerol (module M00630, partly present)
Step 1: D-Galacturonate <=> L-Galactonate. L-Galactonate + NADP+ <=> D-Galacturonate + NADPH + H+ (R07676, EC 1.1.1.-). Catalysed by D-galacturonate reductase: IL334_000811 (87952942). Alternatively: L-Galactonate + NAD+ <=> D-Galacturonate + NADH + H+ (R10565, EC 1.1.1.-). Catalysed by D-galacturonate reductase: IL334_000811.
Step 2: L-Galactonate <=> 2-Dehydro-3-deoxy-L-galactonate. Reaction R10532. No gene is listed for this step.
Step 3: 2-Dehydro-3-deoxy-L-galactonate <=> L-Glyceraldehyde. Reaction R10550. No gene is listed for this step.
Step 4: L-Glyceraldehyde <=> Glycerol. L-Glyceraldehyde + NADPH + H+ <=> Glycerol + NADP+ (R10563, EC 1.1.1.372). Catalysed by L-glyceraldehyde reductase: IL334_004353 (87956484).

## Triacylglycerol biosynthesis (module M00089, partly present)
Step 1: sn-Glycerol 3-phosphate <=> 1-Acyl-sn-glycerol 3-phosphate. sn-Glycerol 3-phosphate + Acyl-CoA <=> 1-Acyl-sn-glycerol 3-phosphate + CoA (R00851, EC 2.3.1.15). Catalysed by glycerol-3-phosphate O-acyltransferase / dihydroxyacetone phosphate acyltransferase: IL334_001140 (87953271), IL334_007144 (87959274).
Step 2: 1-Acyl-sn-glycerol 3-phosphate <=> Phosphatidate. Phosphatidate + CoA <=> 1-Acyl-sn-glycerol 3-phosphate + Acyl-CoA (R02241, EC 2.3.1.51). Catalysed by lysophosphatidate acyltransferase: IL334_000447 (87952578); lysophospholipid acyltransferase: IL334_003412 (87955543).
Step 3: Phosphatidate <=> 1,2-Diacyl-sn-glycerol. Phosphatidate + H2O <=> 1,2-Diacyl-sn-glycerol + Orthophosphate (R02239, EC 3.1.3.4). Catalysed by phosphatidate phosphatase LPIN: IL334_007811 (87959941).
Step 4: 1,2-Diacyl-sn-glycerol <=> Triacylglycerol. Reaction R02251. No gene is listed for this step.

## Betaine degradation, bacteria, betaine => pyruvate (module M00975, partly present)
Step 1: Betaine <=> N,N-Dimethylglycine. Reaction R13016. No gene is listed for this step.
Step 2: N,N-Dimethylglycine <=> Sarcosine. Reaction R01564 or R01565 or R13028. No gene is listed for this step.
